Nitrogen metabolism in Eggerthella sp. CAG:298 (metagenomic species pangenome msp_0584)
Subsystem of Gut microbiome atlas model msp_0584, a genome-scale metabolic model of Eggerthella sp. CAG:298 (metagenomic species pangenome msp_0584). It holds 5 reactions.
The model file names no subsystems; reactions are grouped by the subsystem or pathway that their identifiers have in BiGG, VMH, KEGG or MetaCyc, so a group may be only a fragment of its pathway.

1. Carbonic acid hydro-lyase (rxn00102), EC 4.2.1.1
   H+ + H2CO3 <-> H2O + CO2  (cytosol)

2. Ammonia:(acceptor) oxidoreductase (rxn00109), EC 1.7.1.10, 1.7.99.1
   NADH + 2 H+ + Hydroxylamine -> H2O + NAD + NH3  (cytosol)

3. ATP:carbamate phosphotransferase (rxn01016), EC 2.7.2.2
   ADP + Carbamoylphosphate -> ATP + H+ + Carbamate  (cytosol)

4. ethylnitronate:oxygen 2-oxidoreductase (nitrite-forming) (rxn14250), EC 1.13.12.16
   O2 + FMNH2 + Ethylnitronate -> H2O + FMN + Acetaldehyde + Nitrite  (cytosol)

5. Ammonia:ferredoxin oxidoreductase (rxn05893), EC 1.7.7.1
   8 H+ + Nitrite + 6 Reducedferredoxin -> 2 H2O + NH3 + 6 Oxidizedferredoxin  (cytosol)